One subsystem of SRR9206222.asm1 (Gibbons-Lab/2021_microbiome_course_data), a genome-scale metabolic model of an organism or community that the file does not name: 7 reactions and 6 genes.
The model file names no subsystems; reactions are grouped by the subsystem or pathway that their identifiers have in BiGG, VMH, KEGG or MetaCyc, so a group may be only a fragment of its pathway.

1. A6PAG
   ATP + D-Galactose → ADP + D-Galactose 6-phosphate + H+  (cytosol)

2. CD6P
   CTP + D-Fructose 6-phosphate → CDP + D-Fructose 1,6-bisphosphate + H+  (cytosol)
   Genes: k141_102_94

3. D Fructose 1 phosphate D glyceraldehyde 3 phosphate lyase, EC 4.1.2.13
   D-Fructose 1-phosphate ⇌ Dihydroxyacetone phosphate + D-Glyceraldehyde  (cytosol)
   Genes: k141_62_2

4. ID6P
   D-Fructose 6-phosphate + ITP → D-Fructose 1,6-bisphosphate + H+ + IDP  (cytosol)
   Genes: k141_102_94

5. Mannose 1 phosphate guanylyltransferase, EC 2.7.7.13
   GTP + H+ + D-Mannose 1-phosphate → GDP-D-mannose + Diphosphate  (cytosol)
   Genes: k141_52_67 or k141_60_25

6. D sorbitol dehydrogenase  D fructose producing, EC 1.1.1.14, 1.1.1.15
   Nicotinamide adenine dinucleotide + D-Sorbitol → D-Fructose + H+ + Nicotinamide adenine dinucleotide - reduced  (cytosol)
   Genes: k141_104_9 or k141_54_296

7. UTP:D-fructose-6-phosphate 1-phosphotransferase EC:2.7.1.11
   D-Fructose 6-phosphate + UTP → D-Fructose 1,6-bisphosphate + H+ + UDP  (cytosol)
   Genes: k141_102_94

Subsystem: Fructose and mannose metabolism